One subsystem of EMBL GEMs Shigella dysenteriae Sd197, a genome-scale metabolic model of Shigella dysenteriae Sd197: 267 reactions and 178 genes (part 2 of 2).
The model file names no subsystems; reactions are grouped by the subsystem or pathway that their identifiers have in BiGG, VMH, KEGG or MetaCyc, so a group may be only a fragment of its pathway.

reaction | equation | compartment | EC | gene rule | PMID
L-alanyl-L-glutamate transport in via proton symport (periplasm) | L-alanine-L-glutamate [periplasm] + H+ [periplasm] => L-alanine-L-glutamate [cytosol] + H+ [cytosol] | several | - | YP_403457.1 or YP_405836.1 | -
L-leucine transport via ABC system (periplasm) | ATP [cytosol] + H2O [cytosol] + L-Leucine [periplasm] => ADP [cytosol] + H+ [cytosol] + L-Leucine [cytosol] + Phosphate [cytosol] | several | - | (YP_405065.2 and YP_405066.1 and YP_405067.1 and YP_405068.1 and YP_405069.1) or (YP_405065.2 and YP_405066.1 and YP_405067.1 and YP_405068.1 and YP_405073.1) | -
L-leucine reversible transport via proton symport (periplasm) | H+ [periplasm] + L-Leucine [periplasm] <=> H+ [cytosol] + L-Leucine [cytosol] | several | - | YP_402043.1 | -
Lipoate transport via proton symport (periplasm) | H+ [periplasm] + Lipoate [periplasm] => H+ [cytosol] + Lipoate [cytosol] | several | - | - | -
L-lactate reversible transport via proton symport (periplasm) | H+ [periplasm] + L-Lactate [periplasm] <=> H+ [cytosol] + L-Lactate [cytosol] | several | - | YP_402207.1 or YP_405445.1 | -
L-Lyxose transport via proton symport (periplasm) | H+ [periplasm] + L-Lyxose [periplasm] => H+ [cytosol] + L-Lyxose [cytosol] | several | - | YP_405274.1 | -
D-Malate transport via proton symport (2 H) (periplasm) | 2 H+ [periplasm] + D-Malate [periplasm] => 2 H+ [cytosol] + D-Malate [cytosol] | several | - | YP_405910.1 | -
Malate transport via proton symport (2 H) (periplasm) | 2 H+ [periplasm] + L-Malate [periplasm] => 2 H+ [cytosol] + L-Malate [cytosol] | several | - | YP_405910.1 | -
Malate transport via proton symport (3 H) (periplasm) | 3 H+ [periplasm] + L-Malate [periplasm] => 3 H+ [cytosol] + L-Malate [cytosol] | several | - | YP_405624.1 or YP_405816.1 | -
Mannose-6-phosphate transport via phosphate antiport (periplasm) | 2 Phosphate [cytosol] + D-Mannose 6-phosphate [periplasm] => D-Mannose 6-phosphate [cytosol] + 2 Phosphate [periplasm] | several | - | YP_405547.1 | -
2-O-alpha-mannosyl-D-glycerate transport via PEP:Pyr PTS (periplasm) | Phosphoenolpyruvate [cytosol] + 2(alpha-D-Mannosyl)-D-glycerate [periplasm] => 2(alpha-D-Mannosyl-6-phosphate)-D-glycerate [cytosol] + Pyruvate [cytosol] | several | - | (YP_404137.1 and YP_404158.1 and YP_404159.1) or (YP_404158.1 and YP_404159.1 and YP_404867.1) | -
D-mannose transport via PEP:Pyr PTS (periplasm) | Phosphoenolpyruvate [cytosol] + D-Mannose [periplasm] => D-Mannose 6-phosphate [cytosol] + Pyruvate [cytosol] | several | - | YP_403555.1 and YP_403556.1 and YP_404158.1 and YP_404159.1 and YP_405701.1 | -
Melibiose transport in via antiport (periplasm) | Melibiose [cytosol] + H+ [periplasm] => H+ [cytosol] + Melibiose [periplasm] | several | - | YP_403218.1 or YP_403482.1 | -
Methanol reversible transport via diffusion (periplasm) | Methanol [periplasm] <=> Methanol [cytosol] | several | - | none (spontaneous) | -
L-methionine transport via ABC system (periplasm) | ATP [cytosol] + H2O [cytosol] + L-Methionine [periplasm] => ADP [cytosol] + H+ [cytosol] + L-Methionine [cytosol] + Phosphate [cytosol] | several | - | (YP_401937.1 and YP_405076.1) or (YP_401936.1 and YP_401937.1 and YP_401938.1) | -
L-methionine S-oxide transport via ABC system (periplasm) | ATP [cytosol] + H2O [cytosol] + L-Methionine Sulfoxide [periplasm] => ADP [cytosol] + H+ [cytosol] + L-Methionine Sulfoxide [cytosol] + Phosphate [cytosol] | several | - | - | -
L-methionine R-oxide transport via ABC system (periplasm) | ATP [cytosol] + H2O [cytosol] + L-methionine-R-sulfoxide [periplasm] => ADP [cytosol] + H+ [cytosol] + L-methionine-R-sulfoxide [cytosol] + Phosphate [cytosol] | several | - | - | -
Mannitol transport via PEP:Pyr PTS (periplasm) | Phosphoenolpyruvate [cytosol] + D-Mannitol [periplasm] => D-Mannitol 1-phosphate [cytosol] + Pyruvate [cytosol] | several | - | (YP_404158.1 and YP_404649.1) or (YP_404158.1 and YP_404159.1 and YP_404649.1) | -
Manganese (Mn+2) transport in via proton symport (periplasm) | H+ [periplasm] + Mn2+ [periplasm] => H+ [cytosol] + Mn2+ [cytosol] | several | - | YP_404140.1 | -
Methanesulfonate transport via ABC system (periplasm) | ATP [cytosol] + H2O [cytosol] + Methanesulfonate [periplasm] => ADP [cytosol] + H+ [cytosol] + Methanesulfonate [cytosol] + Phosphate [cytosol] | several | - | - | -
Nicotinic acid uptake (periplasm) | Nicotinate [periplasm] => Nicotinate [cytosol] | several | - | - | -
NMN permease (periplasm) | NMN [periplasm] => NMN [cytosol] | several | - | YP_402369.1 | -
Oxaloacetate transport via proton symport 2 H  periplasm | 2 H+ [periplasm] + Oxaloacetate [periplasm] => 2 H+ [cytosol] + Oxaloacetate [cytosol] | several | - | YP_405910.1 | -
Orotate transport via proton symport (2 H) (periplasm) | 2 H+ [periplasm] + Orotate [periplasm] => 2 H+ [cytosol] + Orotate [cytosol] | several | - | YP_405910.1 | -
Phosphatidate transport via ABC system (n-C12:0, periplasm) | ATP [cytosol] + H2O [cytosol] + 1,2-didodecanoyl-sn-glycerol 3-phosphate [cytosol] => ADP [cytosol] + H+ [cytosol] + Phosphate [cytosol] + 1,2-didodecanoyl-sn-glycerol 3-phosphate [periplasm] | several | - | YP_402087.1 or YP_403912.1 | -
Phosphatidate transport via ABC system (n-C14:0, periplasm) | ATP [cytosol] + H2O [cytosol] + 1,2-ditetradecanoyl-sn-glycerol 3-phosphate [cytosol] => ADP [cytosol] + H+ [cytosol] + Phosphate [cytosol] + 1,2-ditetradecanoyl-sn-glycerol 3-phosphate [periplasm] | several | - | YP_402087.1 or YP_403912.1 | -
Phosphatidate transport via ABC system (n-C14:1, periplasm) | ATP [cytosol] + H2O [cytosol] + 1,2-ditetradec-7-enoyl-sn-glycerol 3-phosphate [cytosol] => ADP [cytosol] + H+ [cytosol] + Phosphate [cytosol] + 1,2-ditetradec-7-enoyl-sn-glycerol 3-phosphate [periplasm] | several | - | YP_402087.1 or YP_403912.1 | -
Phosphatidate transport via ABC system (n-C16:0, periplasm) | ATP [cytosol] + H2O [cytosol] + 1,2-dihexadecanoyl-sn-glycerol 3-phosphate [cytosol] => ADP [cytosol] + H+ [cytosol] + Phosphate [cytosol] + 1,2-dihexadecanoyl-sn-glycerol 3-phosphate [periplasm] | several | - | YP_402087.1 or YP_403912.1 | -
Phosphatidate transport via ABC system (n-C16:1, periplasm) | ATP [cytosol] + H2O [cytosol] + 1,2-dihexadec-9-enoyl-sn-glycerol 3-phosphate [cytosol] => ADP [cytosol] + H+ [cytosol] + Phosphate [cytosol] + 1,2-dihexadec-9-enoyl-sn-glycerol 3-phosphate [periplasm] | several | - | YP_402087.1 or YP_403912.1 | -
Phosphatidate transport via ABC system (n-C18:0, periplasm) | ATP [cytosol] + H2O [cytosol] + 1,2-dioctadecanoyl-sn-glycerol 3-phosphate [cytosol] => ADP [cytosol] + H+ [cytosol] + Phosphate [cytosol] + 1,2-dioctadecanoyl-sn-glycerol 3-phosphate [periplasm] | several | - | YP_402087.1 or YP_403912.1 | -
Phosphatidate transport via ABC system (n-C18:1, periplasm) | ATP [cytosol] + H2O [cytosol] + 1,2-dioctadec-11-enoyl-sn-glycerol 3-phosphate [cytosol] => ADP [cytosol] + H+ [cytosol] + Phosphate [cytosol] + 1,2-dioctadec-11-enoyl-sn-glycerol 3-phosphate [periplasm] | several | - | YP_402087.1 or YP_403912.1 | -
Phenylacetic acid transport via sodium symport MSF | Sodium [periplasm] + Phenylacetic acid [periplasm] <=> Sodium [cytosol] + Phenylacetic acid [cytosol] | several | - | - | -
Phosphatidylethanolamine transport via ABC system (n-C12:0, periplasm) | ATP [cytosol] + H2O [cytosol] + Phosphatidylethanolamine (didodecanoyl, n-C12:0) [cytosol] => ADP [cytosol] + H+ [cytosol] + Phosphate [cytosol] + Phosphatidylethanolamine (didodecanoyl, n-C12:0) [periplasm] | several | - | YP_402087.1 or YP_403912.1 | -
Phosphatidylethanolamine transport via ABC system (n-C14:0, periplasm) | ATP [cytosol] + H2O [cytosol] + Phosphatidylethanolamine (ditetradecanoyl, n-C14:0) [cytosol] => ADP [cytosol] + H+ [cytosol] + Phosphate [cytosol] + Phosphatidylethanolamine (ditetradecanoyl, n-C14:0) [periplasm] | several | - | YP_402087.1 or YP_403912.1 | -
Phosphatidylethanolamine transport via ABC system (n-C14:1, periplasm) | ATP [cytosol] + H2O [cytosol] + Phosphatidylethanolamine (ditetradec-7-enoyl, n-C14:1) [cytosol] => ADP [cytosol] + H+ [cytosol] + Phosphate [cytosol] + Phosphatidylethanolamine (ditetradec-7-enoyl, n-C14:1) [periplasm] | several | - | YP_402087.1 or YP_403912.1 | -
Phosphatidylethanolamine transport via ABC system (n-C16:0, periplasm) | ATP [cytosol] + H2O [cytosol] + Phosphatidylethanolamine (dihexadecanoyl, n-C16:0) [cytosol] => ADP [cytosol] + H+ [cytosol] + Phosphate [cytosol] + Phosphatidylethanolamine (dihexadecanoyl, n-C16:0) [periplasm] | several | - | YP_402087.1 or YP_403912.1 | -
Phosphatidylethanolamine transport via ABC system (n-C16:1, periplasm) | ATP [cytosol] + H2O [cytosol] + Phosphatidylethanolamine (dihexadec-9enoyl, n-C16:1) [cytosol] => ADP [cytosol] + H+ [cytosol] + Phosphate [cytosol] + Phosphatidylethanolamine (dihexadec-9enoyl, n-C16:1) [periplasm] | several | - | YP_402087.1 or YP_403912.1 | -
Phosphatidylethanolamine transport via ABC system (n-C18:0, periplasm) | ATP [cytosol] + H2O [cytosol] + Phosphatidylethanolamine (dioctadecanoyl, n-C18:0) [cytosol] => ADP [cytosol] + H+ [cytosol] + Phosphate [cytosol] + Phosphatidylethanolamine (dioctadecanoyl, n-C18:0) [periplasm] | several | - | YP_402087.1 or YP_403912.1 | -
Phosphatidylethanolamine transport via ABC system (n-C18:1, periplasm) | ATP [cytosol] + H2O [cytosol] + Phosphatidylethanolamine (dioctadec-11-enoyl, n-C18:1) [cytosol] => ADP [cytosol] + H+ [cytosol] + Phosphate [cytosol] + Phosphatidylethanolamine (dioctadec-11-enoyl, n-C18:1) [periplasm] | several | - | YP_402087.1 or YP_403912.1 | -
Phosphatidylglycerol transport via ABC system (n-C12:0, periplasm) | ATP [cytosol] + H2O [cytosol] + Phosphatidylglycerol (didodecanoyl, n-C12:0) [cytosol] => ADP [cytosol] + H+ [cytosol] + Phosphate [cytosol] + Phosphatidylglycerol (didodecanoyl, n-C12:0) [periplasm] | several | - | YP_402087.1 or YP_403912.1 | -
Phosphatidylglycerol transport via ABC system (n-C14:0, periplasm) | ATP [cytosol] + H2O [cytosol] + Phosphatidylglycerol (ditetradecanoyl, n-C14:0) [cytosol] => ADP [cytosol] + H+ [cytosol] + Phosphate [cytosol] + Phosphatidylglycerol (ditetradecanoyl, n-C14:0) [periplasm] | several | - | YP_402087.1 or YP_403912.1 | -
Phosphatidylglycerol transport via ABC system (n-C14:1, periplasm) | ATP [cytosol] + H2O [cytosol] + Phosphatidylglycerol (ditetradec-7-enoyl, n-C14:1) [cytosol] => ADP [cytosol] + H+ [cytosol] + Phosphate [cytosol] + Phosphatidylglycerol (ditetradec-7-enoyl, n-C14:1) [periplasm] | several | - | YP_402087.1 or YP_403912.1 | -
Phosphatidylglycerol transport via ABC system (n-C16:0, periplasm) | ATP [cytosol] + H2O [cytosol] + Phosphatidylglycerol (dihexadecanoyl, n-C16:0) [cytosol] => ADP [cytosol] + H+ [cytosol] + Phosphate [cytosol] + Phosphatidylglycerol (dihexadecanoyl, n-C16:0) [periplasm] | several | - | YP_402087.1 or YP_403912.1 | -
Phosphatidylglycerol transport via ABC system (n-C16:1, periplasm) | ATP [cytosol] + H2O [cytosol] + Phosphatidylglycerol (dihexadec-9-enoyl, n-C16:1) [cytosol] => ADP [cytosol] + H+ [cytosol] + Phosphate [cytosol] + Phosphatidylglycerol (dihexadec-9-enoyl, n-C16:1) [periplasm] | several | - | YP_402087.1 or YP_403912.1 | -
Phosphatidylglycerol transport via ABC system (n-C18:0, periplasm) | ATP [cytosol] + H2O [cytosol] + Phosphatidylglycerol (dioctadecanoyl, n-C18:0) [cytosol] => ADP [cytosol] + H+ [cytosol] + Phosphate [cytosol] + Phosphatidylglycerol (dioctadecanoyl, n-C18:0) [periplasm] | several | - | YP_402087.1 or YP_403912.1 | -
Phosphatidylglycerol transport via ABC system (n-C18:1, periplasm) | ATP [cytosol] + H2O [cytosol] + Phosphatidylglycerol (dioctadec-11-enoyl, n-C18:1) [cytosol] => ADP [cytosol] + H+ [cytosol] + Phosphate [cytosol] + Phosphatidylglycerol (dioctadec-11-enoyl, n-C18:1) [periplasm] | several | - | YP_402087.1 or YP_403912.1 | -
Phosphatidylglycerophosphate transport via ABC system (n-C12:0, periplasm) | ATP [cytosol] + H2O [cytosol] + Phosphatidylglycerophosphate (didodecanoyl, n-C12:0) [cytosol] => ADP [cytosol] + H+ [cytosol] + Phosphate [cytosol] + Phosphatidylglycerophosphate (didodecanoyl, n-C12:0) [periplasm] | several | - | YP_402087.1 or YP_403912.1 | -
Phosphatidylglycerophosphate transport via ABC system (n-C14:0, periplasm) | ATP [cytosol] + H2O [cytosol] + Phosphatidylglycerophosphate (ditetradecanoyl, n-C14:0) [cytosol] => ADP [cytosol] + H+ [cytosol] + Phosphate [cytosol] + Phosphatidylglycerophosphate (ditetradecanoyl, n-C14:0) [periplasm] | several | - | YP_402087.1 or YP_403912.1 | -
Phosphatidylglycerophosphate transport via ABC system (n-C14:1, periplasm) | ATP [cytosol] + H2O [cytosol] + Phosphatidylglycerophosphate (ditetradec-7-enoyl, n-C14:1) [cytosol] => ADP [cytosol] + H+ [cytosol] + Phosphate [cytosol] + Phosphatidylglycerophosphate (ditetradec-7-enoyl, n-C14:1) [periplasm] | several | - | YP_402087.1 or YP_403912.1 | -
Phosphatidylglycerophosphate transport via ABC system (n-C16:0, periplasm) | ATP [cytosol] + H2O [cytosol] + Phosphatidylglycerophosphate (dihexadecanoyl, n-C16:0) [cytosol] => ADP [cytosol] + H+ [cytosol] + Phosphate [cytosol] + Phosphatidylglycerophosphate (dihexadecanoyl, n-C16:0) [periplasm] | several | - | YP_402087.1 or YP_403912.1 | -
Phosphatidylglycerophosphate transport via ABC system (n-C16:1, periplasm) | ATP [cytosol] + H2O [cytosol] + Phosphatidylglycerophosphate (dihexadec-9-enoyl, n-C16:1) [cytosol] => ADP [cytosol] + H+ [cytosol] + Phosphate [cytosol] + Phosphatidylglycerophosphate (dihexadec-9-enoyl, n-C16:1) [periplasm] | several | - | YP_402087.1 or YP_403912.1 | -
Phosphatidylglycerophosphate transport via ABC system (n-C18:0, periplasm) | ATP [cytosol] + H2O [cytosol] + Phosphatidylglycerophosphate (dioctadecanoyl, n-C18:0) [cytosol] => ADP [cytosol] + H+ [cytosol] + Phosphate [cytosol] + Phosphatidylglycerophosphate (dioctadecanoyl, n-C18:0) [periplasm] | several | - | YP_402087.1 or YP_403912.1 | -
Phosphatidylglycerophosphate transport via ABC system (n-C18:1, periplasm) | ATP [cytosol] + H2O [cytosol] + Phosphatidylglycerophosphate (dioctadec-11-enoyl, n-C18:1) [cytosol] => ADP [cytosol] + H+ [cytosol] + Phosphate [cytosol] + Phosphatidylglycerophosphate (dioctadec-11-enoyl, n-C18:1) [periplasm] | several | - | YP_402087.1 or YP_403912.1 | -
Protoheme transport via ABC system (periplasm) | ATP [cytosol] + H2O [cytosol] + Protoheme [cytosol] => ADP [cytosol] + H+ [cytosol] + Phosphate [cytosol] + Protoheme [periplasm] | several | 3.6.3.41 | (YP_402034.1 and YP_402035.1 and YP_402036.1) or (YP_402545.1 and YP_402546.1 and YP_402547.1) or (YP_402545.1 and YP_402546.1 and YP_402547.1 and YP_402548.1 and YP_402549.1) | -
L-phenylalanine reversible transport via proton symport (periplasm) | H+ [periplasm] + L-Phenylalanine [periplasm] <=> H+ [cytosol] + L-Phenylalanine [cytosol] | several | - | YP_401865.1 or YP_402185.1 or YP_403222.1 or YP_404082.1 | -
Pantothenate sodium symporter (periplasm) | Sodium [periplasm] + (R)-Pantothenate [periplasm] => Sodium [cytosol] + (R)-Pantothenate [cytosol] | several | - | YP_404916.2 | -
Propanal transport via channel (periplasm) | Propanal [cytosol] <=> Propanal [periplasm] | several | - | - | -
Na+/Propionate symporter (periplasm) | Sodium [periplasm] + Propionate (n-C3:0) [periplasm] => Sodium [cytosol] + Propionate (n-C3:0) [cytosol] | several | - | YP_402648.1 | -
3-phenylpropionate transport via proton symport, reversible (periplasm) | H+ [periplasm] + Phenylpropanoate [periplasm] <=> H+ [cytosol] + Phenylpropanoate [cytosol] | several | - | YP_404268.1 | -
L-Prolinylglycine (Pro-Gly) transport via ABC system (periplasm) | ATP [cytosol] + H2O [cytosol] + L-Prolinylglycine [periplasm] => ADP [cytosol] + H+ [cytosol] + Phosphate [cytosol] + L-Prolinylglycine [cytosol] | several | - | YP_405920.1 and YP_405921.1 and YP_405922.1 and YP_405923.1 and YP_405924.1 | -
L-proline reversible transport via proton symport (periplasm) | H+ [periplasm] + L-Proline [periplasm] <=> H+ [cytosol] + L-Proline [cytosol] | several | - | YP_402042.1 or YP_405506.1 | -
Na+/Proline-L symporter (periplasm) | Sodium [periplasm] + L-Proline [periplasm] => Sodium [cytosol] + L-Proline [cytosol] | several | - | YP_402648.1 | -
Putrescine transport via ABC system (periplasm) | ATP [cytosol] + H2O [cytosol] + Putrescine [periplasm] => ADP [cytosol] + H+ [cytosol] + Phosphate [cytosol] + Putrescine [cytosol] | several | 3.6.3.31 | (YP_402411.1 and YP_402412.1 and YP_402413.1 and YP_402414.1) or (YP_403612.1 and YP_403613.1 and YP_403614.1 and YP_403615.1) | -
Putrescine transport in via proton symport | H+ [periplasm] + Putrescine [periplasm] => H+ [cytosol] + Putrescine [cytosol] | several | - | YP_403802.1 | -
Pyridoxamine import | Pyridoxamine [periplasm] => Pyridoxamine [cytosol] | several | - | - | -
Pyridoxine import | Pyridoxine [periplasm] => Pyridoxine [cytosol] | several | - | - | -
Pyridoxal import | Pyridoxal [periplasm] => Pyridoxal [cytosol] | several | - | - | -
L-rhamnose transport via proton symport (periplasm) | H+ [periplasm] + L-Rhamnose [periplasm] => H+ [cytosol] + L-Rhamnose [cytosol] | several | - | YP_405274.1 | -
Salmochelin S4 transport via ABC system periplasm | ATP [cytosol] + H2O [cytosol] + Salmochelin-S4 [cytosol] => ADP [cytosol] + H+ [cytosol] + Phosphate [cytosol] + Salmochelin-S4 [periplasm] | several | - | YP_402681.1 | -
D-sorbitol transport via PEP:Pyr PTS (periplasm) | Phosphoenolpyruvate [cytosol] + D-Sorbitol [periplasm] => Pyruvate [cytosol] + D-Sorbitol 6-phosphate [cytosol] | several | - | - | -
L-serine reversible transport via proton symport (periplasm) | H+ [periplasm] + L-Serine [periplasm] <=> H+ [cytosol] + L-Serine [cytosol] | several | - | YP_404524.1 or YP_404789.1 or YP_404795.1 | -
L-serine via sodium symport (periplasm) | Sodium [periplasm] + L-Serine [periplasm] => Sodium [cytosol] + L-Serine [cytosol] | several | - | YP_404764.1 | -
Shikimate transport in via proton symport (periplasm) | H+ [periplasm] + Shikimate [periplasm] => H+ [cytosol] + Shikimate [cytosol] | several | - | YP_403203.1 or YP_403825.1 or YP_405300.1 or YP_405855.1 | -
Sucrose transport via PEP:Pyr  (periplasm) | Phosphoenolpyruvate [cytosol] + Sucrose [periplasm] => Pyruvate [cytosol] + Sucrose 6-phosphate [cytosol] | several | - | YP_404158.1 and YP_404159.1 and YP_404160.1 and YP_404171.1 | -
D Tagatose transport via PEPPyr PTS periplasm | Phosphoenolpyruvate [cytosol] + D-Tagatose [periplasm] => Pyruvate [cytosol] + D-Tagatose-1-phosphate [cytosol] | several | - | - | -
D-tartrate transport via proton symport (3 H) (periplasm) | 3 H+ [periplasm] + D-tartrate [periplasm] => 3 H+ [cytosol] + D-tartrate [cytosol] | several | - | YP_405624.1 | -
Taurine transport via ABC system (periplasm) | ATP [cytosol] + H2O [cytosol] + Taurine [periplasm] => ADP [cytosol] + H+ [cytosol] + Phosphate [cytosol] + Taurine [cytosol] | several | 3.6.3.36 | YP_402199.1 and YP_402200.1 and YP_402201.1 | -
Thiamine transport via ABC system (periplasm) | ATP [cytosol] + H2O [cytosol] + Thiamin [periplasm] => ADP [cytosol] + H+ [cytosol] + Phosphate [cytosol] + Thiamin [cytosol] | several | - | YP_401818.1 and YP_401819.1 and YP_401820.1 | -
Thymidine transport in via proton symport (periplasm) | H+ [periplasm] + Thymidine [periplasm] <=> H+ [cytosol] + Thymidine [cytosol] | several | - | YP_404145.1 or YP_404613.1 | -
Thymine transport out via proton antiport (periplasm) | Thymine [cytosol] + H+ [periplasm] => H+ [cytosol] + Thymine [periplasm] | several | - | - | -
Trehalose transport via PEP:Pyr PTS (periplasm) | Phosphoenolpyruvate [cytosol] + Trehalose [periplasm] => Pyruvate [cytosol] + Alpha,alpha'-Trehalose 6-phosphate [cytosol] | several | 2.7.1.69 | YP_404158.1 and YP_404159.1 and YP_404160.1 and YP_405651.1 | -
L-tryptophan reversible transport via proton symport (periplasm) | H+ [periplasm] + L-Tryptophan [periplasm] <=> H+ [cytosol] + L-Tryptophan [cytosol] | several | - | YP_401865.1 or YP_403222.1 or YP_404824.1 or YP_405599.1 | -
L-tyrosine reversible transport via proton symport (periplasm) | H+ [periplasm] + L-Tyrosine [periplasm] <=> H+ [cytosol] + L-Tyrosine [cytosol] | several | - | YP_401865.1 or YP_402185.1 or YP_402759.1 or YP_403222.1 or YP_404082.1 | -
Uracil transport in via proton symport (periplasm) | H+ [periplasm] + Uracil [periplasm] => H+ [cytosol] + Uracil [cytosol] | several | - | YP_402641.1 or YP_404225.1 | -
Urea transport via facilitate diffusion (periplasm) | Urea [periplasm] <=> Urea [cytosol] | several | - | YP_405253.1 | -
Uridine transport in via proton symport (periplasm) | H+ [periplasm] + Uridine [periplasm] <=> H+ [cytosol] + Uridine [cytosol] | several | - | YP_404145.1 or YP_404613.1 | -
L-valine transport via ABC system (periplasm) | ATP [cytosol] + H2O [cytosol] + L-Valine [periplasm] => ADP [cytosol] + H+ [cytosol] + Phosphate [cytosol] + L-Valine [cytosol] | several | - | YP_405065.2 and YP_405066.1 and YP_405067.1 and YP_405068.1 and YP_405073.1 | -
L-valine reversible transport via proton symport (periplasm) | H+ [periplasm] + L-Valine [periplasm] <=> H+ [cytosol] + L-Valine [cytosol] | several | - | YP_402043.1 or (YP_404404.1 and YP_404405.1) | -
Xanthine transport in via proton symport (periplasm) | H+ [periplasm] + Xanthine [periplasm] => H+ [cytosol] + Xanthine [cytosol] | several | - | YP_405494.1 | -
D-xylose transport in via proton symport (periplasm) | H+ [periplasm] + D-Xylose [periplasm] => H+ [cytosol] + D-Xylose [cytosol] | several | - | - | -
L-xylulose transport in via proton symport (periplasm) | H+ [periplasm] + L-Xylulose [periplasm] => H+ [cytosol] + L-Xylulose [cytosol] | several | - | - | -
L-arabinose transport via ABC system (periplasm) | ATP [cytosol] + H2O [cytosol] + L-Arabinose [periplasm] => ADP [cytosol] + L-Arabinose [cytosol] + H+ [cytosol] + Phosphate [cytosol] | several | 3.6.3.17 | YP_402768.1 and YP_402769.1 and YP_402770.1 | -
L-arabinose transport via proton symport (periplasm) | L-Arabinose [periplasm] + H+ [periplasm] <=> L-Arabinose [cytosol] + H+ [cytosol] | several | - | YP_403122.1 or YP_404566.1 | -
L-arabinose transport via proton antiport (periplasm) | L-Arabinose [cytosol] + H+ [periplasm] => H+ [cytosol] + L-Arabinose [periplasm] | several | - | YP_403218.1 or YP_403482.1 | -
L-arginine transport via ABC system (periplasm) | ATP [cytosol] + H2O [cytosol] + L-Arginine [periplasm] => ADP [cytosol] + L-Arginine [cytosol] + H+ [cytosol] + Phosphate [cytosol] | several | 3.6.3.21 | YP_404066.1 and YP_404067.1 and YP_404068.1 and YP_404070.1 | -
Arginine/agmatine antiport (periplasm) | Agmatine [cytosol] + L-Arginine [periplasm] <=> L-Arginine [cytosol] + Agmatine [periplasm] | several | - | YP_405503.1 or YP_405820.1 | -
Arginine/ornithine antiporter (periplasm) | Ornithine [cytosol] + L-Arginine [periplasm] <=> L-Arginine [cytosol] + Ornithine [periplasm] | several | - | YP_403175.1 | -
L-arginine transport out via proton antiport (cytoplasm to periplasm) | L-Arginine [cytosol] + H+ [periplasm] => H+ [cytosol] + L-Arginine [periplasm] | several | - | YP_404663.1 | -
Ornithine transport via ABC system (periplasm) | ATP [cytosol] + H2O [cytosol] + Ornithine [periplasm] => ADP [cytosol] + H+ [cytosol] + Ornithine [cytosol] + Phosphate [cytosol] | several | 3.6.3.21 | YP_404066.1 and YP_404067.1 and YP_404068.1 and YP_404070.1 | -
Lysine/Cadaverine antiporter (periplasm) | 1,5-Diaminopentane [cytosol] + H+ [periplasm] + L-Lysine [periplasm] => H+ [cytosol] + L-Lysine [cytosol] + 1,5-Diaminopentane [periplasm] | several | - | YP_405820.1 | -
L-lysine transport out via proton antiport (cytoplasm to periplasm) | L-Lysine [cytosol] + H+ [periplasm] => H+ [cytosol] + L-Lysine [periplasm] | several | - | YP_403310.1 or YP_404663.1 | -
L-lysine transport via ABC system (periplasm) | ATP [cytosol] + H2O [cytosol] + L-Lysine [periplasm] => ADP [cytosol] + H+ [cytosol] + L-Lysine [cytosol] + Phosphate [cytosol] | several | 3.6.3.21 | YP_404066.1 and YP_404067.1 and YP_404068.1 and YP_404070.1 | -
L-lysine transport in via proton symport (periplasm) | H+ [periplasm] + L-Lysine [periplasm] => H+ [cytosol] + L-Lysine [cytosol] | several | - | YP_403692.1 | -
D-carnitine outward transport (H+ antiport) | D-Carnitine [periplasm] + H+ [periplasm] <=> D-Carnitine [cytosol] + H+ [cytosol] | several | - | YP_405506.1 | -
L-carnitine/D-carnitine antiporter (periplasm) | D-Carnitine [cytosol] + L-Carnitine [periplasm] => L-Carnitine [cytosol] + D-Carnitine [periplasm] | several | - | YP_401789.1 | -
L-cysteine export via ABC system (cytoplasm to periplasm) | ATP [cytosol] + L-Cysteine [cytosol] + H2O [cytosol] => ADP [cytosol] + H+ [cytosol] + Phosphate [cytosol] + L-Cysteine [periplasm] | several | 3.6.3.21 | YP_403940.1 and YP_403941.1 | -
L-cysteine uptake via ABC system (periplasm) | ATP [cytosol] + H2O [cytosol] + L-Cysteine [periplasm] => ADP [cytosol] + L-Cysteine [cytosol] + H+ [cytosol] + Phosphate [cytosol] | several | 3.6.3.21 | YP_402749.1 and YP_402751.1 and YP_402752.1 | -
L-cysteine export via facilitated transport | L-Cysteine [cytosol] => L-Cysteine [periplasm] | several | - | YP_402703.1 or YP_403214.2 or YP_404355.1 | -
D-arabinose transport via ABC system (periplasm) | ATP [cytosol] + H2O [cytosol] + D Arabinose [periplasm] => ADP [cytosol] + H+ [cytosol] + Phosphate [cytosol] + D Arabinose [cytosol] | several | - | (YP_402768.1 and YP_402769.1 and YP_402770.1) or (YP_402768.1 and YP_402770.1 and YP_405120.1) | -
D-arabinose transport via proton antiport (periplasm) | H+ [periplasm] + D Arabinose [cytosol] => H+ [cytosol] + D Arabinose [periplasm] | several | - | YP_401834.1 or YP_403218.1 or YP_403482.1 | -
D-arabinose transport via proton symport (periplasm) | H+ [periplasm] + D Arabinose [periplasm] => H+ [cytosol] + D Arabinose [cytosol] | several | - | YP_403122.1 or YP_404566.1 or YP_405674.1 | -
Formate transport via proton symport (uptake only, periplasm) | Formate [periplasm] + H+ [periplasm] => Formate [cytosol] + H+ [cytosol] | several | - | YP_403925.1 or YP_404220.1 | -
Formate transport via diffusion (cytoplasm to periplasm) | Formate [cytosol] => Formate [periplasm] | several | - | YP_403925.1 or YP_404220.1 | -
Glutathione export via ABC system (cytoplasm to periplasm) | ATP [cytosol] + Reduced glutathione [cytosol] + H2O [cytosol] => ADP [cytosol] + H+ [cytosol] + Phosphate [cytosol] + Reduced glutathione [periplasm] | several | - | YP_402088.1 or (YP_403940.1 and YP_403941.1) | -
Reduced glutathione via ABC system (periplasm) | ATP [cytosol] + H2O [cytosol] + Reduced glutathione [periplasm] => ADP [cytosol] + Reduced glutathione [cytosol] + H+ [cytosol] + Phosphate [cytosol] | several | - | YP_402428.1 and YP_402429.1 and YP_402430.1 and YP_402431.1 | -
Indole transport via proton symport, irreversible (periplasm) | H+ [cytosol] + Indole [cytosol] => H+ [periplasm] + Indole [periplasm] | several | - | YP_402153.1 or YP_405005.1 or (YP_403008.1 and YP_405005.1) or (YP_403948.2 and YP_404705.2 and YP_405004.1) | -
Indole transport via proton symport, reversible (periplasm) | H+ [periplasm] + Indole [periplasm] <=> H+ [cytosol] + Indole [cytosol] | several | - | YP_404824.1 | -
Lactose transport via proton aniport (periplasm) | Lactose [cytosol] + H+ [periplasm] => H+ [cytosol] + Lactose [periplasm] | several | - | YP_402576.1 or YP_403218.1 or YP_403482.1 | -
Lactose transport via proton symport (periplasm) | H+ [periplasm] + Lactose [periplasm] <=> H+ [cytosol] + Lactose [cytosol] | several | - | - | -
Spermidine transport via ABC system (periplasm) | ATP [cytosol] + H2O [cytosol] + Spermidine [periplasm] => ADP [cytosol] + H+ [cytosol] + Phosphate [cytosol] + Spermidine [cytosol] | several | 3.6.3.31 | YP_403612.1 and YP_403613.1 and YP_403614.1 and YP_403615.1 | -
Spermidine transport out via proton antiport (periplasm) | Spermidine [cytosol] + H+ [periplasm] => H+ [cytosol] + Spermidine [periplasm] | several | - | YP_403180.1 and YP_403181.1 | -
L-threonine transport via ABC system (periplasm) | ATP [cytosol] + H2O [cytosol] + L-Threonine [periplasm] => ADP [cytosol] + H+ [cytosol] + Phosphate [cytosol] + L-Threonine [cytosol] | several | - | YP_405065.2 and YP_405066.1 and YP_405067.1 and YP_405068.1 and YP_405073.1 | -
L-threonine efflux transport via proton antiport (periplasm) | L-Threonine [cytosol] + H+ [periplasm] => H+ [cytosol] + L-Threonine [periplasm] | several | - | YP_405345.2 | -
L-threonine reversible transport via proton symport (periplasm) | H+ [periplasm] + L-Threonine [periplasm] <=> H+ [cytosol] + L-Threonine [cytosol] | several | - | YP_404795.1 | -
L-threonine  via sodium symport (periplasm) | Sodium [periplasm] + L-Threonine [periplasm] => Sodium [cytosol] + L-Threonine [cytosol] | several | - | YP_404764.1 | -

Subsystem: Transport, Inner Membrane